One subsystem of SRR9220700.asm1 (Gibbons-Lab/2021_microbiome_course_data), a genome-scale metabolic model of an organism or community that the file does not name: 3 reactions and 2 genes.
The model file names no subsystems; reactions are grouped by the subsystem or pathway that their identifiers have in BiGG, VMH, KEGG or MetaCyc, so a group may be only a fragment of its pathway.

- ATP + Coenzyme A + Hexadecanoate (n-C16:0) -> AMP + Palmitoyl-CoA (n-C16:0CoA) + Diphosphate in the cytosol. Fatty acid  CoA ligase  hexadecanoate (EC 6.2.1.3), encoded by k141_11_273 or k141_77_133. Rhea 30751, 30752; KEGG R01280; MetaNetX MNXR99153.
- ATP + Coenzyme A + Hexadecenoate (n-C16:1) -> AMP + Hexadecenoyl-CoA (n-C16:1CoA) + Diphosphate in the cytosol. Fatty acid  CoA ligase  hexadecenoate, encoded by k141_11_273 or k141_77_133. MetaNetX MNXR99156.
- ATP + Coenzyme A + Octadecenoate (n-C18:1) -> AMP + Octadecenoyl-CoA (n-C18:1CoA) + Diphosphate in the cytosol. Fatty acid  CoA ligase  octadecenoate, encoded by k141_11_273 or k141_77_133. MetaNetX MNXR99168.

Genes: k141_11_273, k141_77_133

Subsystem: Fatty acid activation